One subsystem of AGORA2 Escherichia coli ATCC 25922, a genome-scale metabolic model of Escherichia coli ATCC 25922, version 2.01: 9 reactions and 21 genes.

- 3,4-Dihydroxymandelaldehyde + H+ + NADH ⇌ 3,4-Dihydroxyphenylethyleneglycol + NAD+ in the cytosol. 3, 4-Dihydroxyphenylethyleneglycol:NAD+ Oxidoreductase (EC 1.1.1.1), encoded by DR76_RS02960 or WP_000234746.1 or DR76_RS12100 or DR76_RS04660 or WP_000737369.1 or DR76_RS22660 or DR76_RS18590 or DR76_RS24170 or DR76_RS17585.
- L-Arogenate + NAD+ ⇌ CO2 + NADH + L-tyrosine in the cytosol. Arogenate dehydrogenase (NAD+) (EC 1.3.1.43), encoded by 1322345.3.68_10_23.peg.
- S-Adenosyl-L-methionine + NADPH + L-tyrosine ⇌ 5-Deoxyadenosine + H+ + Iminoglycine + L-methionine + NADP+ + p-Cresol in the cytosol. 2-iminoacetate synthase, encoded by 1322345.3.1373.peg.
- 2-Oxoglutarate + L-tyrosine ⇌ 3-(4-hydroxyphenyl)pyruvate + L-glutamate in the cytosol. Tyrosine Transaminase (EC 2.6.1.1, 2.6.1.5, 2.6.1.57, 2.6.1.9), encoded by 1322345.3.2897_20.peg or 1322345.3.31_21.peg or 1322345.3.3803_16.peg or 1322345.3.4451_21.peg or 1322345.3.4897_21.peg or 1322345.3.650_21.peg.
- 3-(4-hydroxyphenyl)pyruvate + O2 → CO2 + homogentisate in the cytosol. 4-Hydroxyphenylpyruvate:Oxygen Oxidoreductase (EC 1.13.11.27), encoded by DR76_RS11810 or DR76_RS11810.
- 2 3-(4-hydroxyphenyl)pyruvate + O2 → 2 4-hydroxyphenylacetate + 2 CO2 in the cytosol. 4-Hydroxyphenylpyruvate:oxygen oxidoreductase (decarboxylating), encoded by WP_000815365.1.
- Maleylpyruvate ⇌ 3-Fumarylpyruvate in the cytosol. 3-Maleylpyruvate cis-trans-isomerase, encoded by WP_000861334.1.
- NAD+ + Prephenate → 3-(4-hydroxyphenyl)pyruvate + CO2 + NADH in the cytosol. prephenate dehydrogenase (EC 1.3.1.12), encoded by 1322345.3.68_10_23.peg.
- NADP+ + Prephenate → 3-(4-hydroxyphenyl)pyruvate + CO2 + NADPH in the cytosol. PrephenateNADP+ oxidoreductase(decarboxylating) (EC 1.3.1.13), encoded by DR76_RS10375.

Genes: 1322345.3.1373.peg, DR76_RS02960, WP_000234746.1, DR76_RS12100, DR76_RS04660, WP_000737369.1, DR76_RS22660, DR76_RS18590, DR76_RS24170, DR76_RS17585, DR76_RS11810, WP_000815365.1, 1322345.3.68_10_23.peg, WP_000861334.1, DR76_RS10375, 1322345.3.2897_20.peg, 1322345.3.31_21.peg, 1322345.3.3803_16.peg, 1322345.3.4451_21.peg, 1322345.3.4897_21.peg, 1322345.3.650_21.peg

Subsystem: Tyrosine metabolism